AGORA2 Escherichia coli P0299438 10: Cell wall biosynthesis
Organism: Escherichia coli P0299438 10
36 reactions and 24 genes.

1. Ethanolamine ammonia-lyase, EC 4.3.1.7
   Ethanolamine => Acetaldehyde + Ammonium  (cytosol)
   Genes: ECP029943810_RS13635 or ECP029943810_RS13630
   Rhea 15316; KEGG R00749; MetaNetX MNXR97968

2. glucosamine-1-phosphate N-acetyltransferase, EC 2.3.1.157
   Acetyl-CoA + D-Glucosamine 1-phosphate => N-Acetyl-D-glucosamine 1-phosphate + CoA + H+  (cytosol)
   Genes: 1116045.3.4114_5_4.peg
   MetaNetX MNXR2417

3. glutamine synthetase (uaaAgld), EC 6.3.1.2
   ATP + Ammonium + Undecaprenyl-diphospho-N-acetylmuramoyl-(N-acetylglucosamine)-L-alanyl-D-glutamyl-L-lysyl-D-alanyl-D-alanine => ADP + H+ + phosphate + Undecaprenyl-diphospho-N-acetylmuramoyl-(N-acetylglucosamine)-L-alanyl-D-glutaminyl-L-lysyl-D-alanyl-D-alanine  (cytosol)
   Genes: ECP029943810_RS21385
   MetaNetX MNXR83019

4. 3-hydroxybutyryl-CoA dehydrogenase, EC 1.1.1.157
   3-hydroxyadipyl-CoA + NAD+ => 2 H+ + NADH + 3-Oxoadipyl-CoA  (cytosol)

5. Hexadecanoyl(palmitoyl)-glycerol-3-phosphate O-acyltransferase
   Glycerol 3-phosphate + fa6coa,Iso-C16:0 CoA Isohexadecanoyl-CoA <=> 1-hexadecanoyl-sn-glycerol 3-phosphate + CoA  (cytosol)
   Genes: ECP029943810_RS22315 or (ECP029943810_RS16920 and ECP029943810_RS06100)
   MetaNetX MNXR80496

6. phosphoglucosamine mutase, EC 5.4.2.10
   D-Glucosamine 1-phosphate <=> D-Glucosamine 6-phosphate  (cytosol)
   Genes: 1116045.3.3497_3.peg
   MetaNetX MNXR4183

7. Stearoyl-glycerol-3-phosphate O-acyltransferase
   Glycerol 3-phosphate + Stearoyl-CoA (n-C18:0CoA) => 1-octadecanoyl-sn-glycerol 3-phosphate + CoA  (cytosol)
   Genes: ECP029943810_RS22315 or (ECP029943810_RS06100 and ECP029943810_RS16920)
   MetaNetX MNXR92341

8. Tetradecanoyl-CoA(myristoyl)-glycerol-3-phosphate O-acyltransferase
   Glycerol 3-phosphate + Tetradecanoyl-CoA (n-C14:0CoA) <=> 1-tetradecanoyl-sn-glycerol 3-phosphate + CoA  (cytosol)
   Genes: ECP029943810_RS22315 or (ECP029943810_RS16920 and ECP029943810_RS06100)
   MetaNetX MNXR28660

9. dTDP-4-amino-4,6-dideoxy-D-glucose transaminase, EC 2.6.1.59
   dTDP-4-dehydro-6-deoxy-alpha-D-glucose(2-) + L-glutamate => 2-Oxoglutarate + dTDP-4-amino-4,6-dideoxy-D-galactose  (cytosol)
   Genes: ECP029943810_RS11655 or ECP029943810_RS20915
   MetaNetX MNXR76035

10. dTDP-4-amino-4,6-dideoxy-D-glucose acetyltransferase, EC 2.3.1.210
   Acetyl-CoA + dTDP-4-amino-4,6-dideoxy-D-galactose => CoA + dTDP-4-acetamido-4,6-dideoxy-D-galactose + H+  (cytosol)
   Genes: ECP029943810_RS20910
   MetaNetX MNXR94268

11. DTDP-4-Dehydrorhamnose 3, 5-Epimerase, EC 5.1.3.13
   dTDP-4-dehydro-6-deoxy-alpha-D-glucose(2-) => dTDP-4-dehydro-6-deoxy-L-mannose(2-)  (cytosol)
   Genes: ECP029943810_RS11670
   MetaNetX MNXR74752

12. myristoyl-lipoteichoic acid synthesis (n=24), linked, N-acetylglucosamine substituted, EC 2.7.8.-
   Myristoyllipoteichoic acid (n=24), linked, unsubstituted + 24 UDP-N-acetyl-alpha-D-glucosamine(2-) <=> 24 H+ + Myristoyllipoteichoic acid (n=24), linked, N-acetyl-D-glucosamine + 24 UDP  (cytosol)
   Genes: ECP029943810_RS20880
   MetaNetX MNXR67455

13. palmitoyl-lipoteichoic acid synthesis (n=24), linked, N-acetylglucosamine substituted, EC 2.7.8.-
   Palmitoyllipoteichoic acid (n=24), linked, unsubstituted + 24 UDP-N-acetyl-alpha-D-glucosamine(2-) <=> 24 H+ + Palmitoyllipoteichoic acid (n=24), linked, N-acetyl-D-glucosamine + 24 UDP  (cytosol)
   Genes: ECP029943810_RS20880
   MetaNetX MNXR67454

14. stearoyl-lipoteichoic acid synthesis (n=24), linked, N-acetylglucosamine substituted, EC 2.7.8.-
   Stearoyllipoteichoic acid (n=24), linked, unsubstituted + 24 UDP-N-acetyl-alpha-D-glucosamine(2-) <=> 24 H+ + Stearoyllipoteichoic acid (n=24), linked, N-acetyl-D-glucosamine + 24 UDP  (cytosol)
   Genes: ECP029943810_RS20880
   MetaNetX MNXR67456

15. anteisopentadecanoyl-lipoteichoic acid synthesis (n=24), linked, N-acetylglucosamine substituted, EC 2.7.8.-
   Anteisopentadecanoyllipoteichoic acid (n=24), linked, unsubstituted + 24 UDP-N-acetyl-alpha-D-glucosamine(2-) <=> Anteisopentadecanoyllipoteichoic acid (n=24), linked, N-acetyl-D-glucosamine + 24 H+ + 24 UDP  (cytosol)
   Genes: ECP029943810_RS20880
   MetaNetX MNXR67461

16. anteisoheptadecanoyl-lipoteichoic acid synthesis (n=24), linked, N-acetylglucosamine substituted, EC 2.7.8.-
   Anteisoheptadecanoyllipoteichoic acid (n=24), linked, unsubstituted + 24 UDP-N-acetyl-alpha-D-glucosamine(2-) <=> Anteisoheptadecanoyllipoteichoic acid (n=24), linked, N-acetyl-D-glucosamine + 24 H+ + 24 UDP  (cytosol)
   Genes: ECP029943810_RS20880
   MetaNetX MNXR67458

17. isotetradecanoyl-lipoteichoic acid synthesis (n=24), linked, N-acetylglucosamine substituted, EC 2.7.8.-
   Isotetradecanoyllipoteichoic acid (n=24), linked, unsubstituted + 24 UDP-N-acetyl-alpha-D-glucosamine(2-) <=> 24 H+ + Isotetradecanoyllipoteichoic acid (n=24), linked, N-acetyl-D-glucosamine + 24 UDP  (cytosol)
   Genes: ECP029943810_RS20880
   MetaNetX MNXR67459

18. isopentadecanoyl-lipoteichoic acid synthesis (n=24), linked, N-acetylglucosamine substituted, EC 2.7.8.-
   Isopentadecanoyllipoteichoic acid (n=24), linked, unsubstituted + 24 UDP-N-acetyl-alpha-D-glucosamine(2-) <=> 24 H+ + Isopentadecanoyllipoteichoic acid (n=24), linked, N-acetyl-D-glucosamine + 24 UDP  (cytosol)
   Genes: ECP029943810_RS20880
   MetaNetX MNXR67460

19. isohexadecanoyl-lipoteichoic acid synthesis (n=24), linked, N-acetylglucosamine substituted, EC 2.7.8.-
   Isohexadecanoyllipoteichoic acid (n=24), linked, unsubstituted + 24 UDP-N-acetyl-alpha-D-glucosamine(2-) <=> 24 H+ + Isohexadecanoyllipoteichoic acid (n=24), linked, N-acetyl-D-glucosamine + 24 UDP  (cytosol)
   Genes: ECP029943810_RS20880
   MetaNetX MNXR67462

20. isoheptadecanoyl-lipoteichoic acid synthesis (n=24), linked, N-acetylglucosamine substituted, EC 2.7.8.-
   Isoheptadecanoyllipoteichoic acid (n=24), linked, unsubstituted + 24 UDP-N-acetyl-alpha-D-glucosamine(2-) <=> 24 H+ + Isoheptadecanoyllipoteichoic acid (n=24), linked, N-acetyl-D-glucosamine + 24 UDP  (cytosol)
   Genes: ECP029943810_RS20880
   MetaNetX MNXR67457

21. UDP-N-acetylenolpyruvoylglucosamine reductase, EC 1.1.1.158
   H+ + NADPH + UDP-N-acetyl-3-O-(1-carboxyvinyl)-D-glucosamine => NADP+ + UDP-N-acetylmuramate  (cytosol)
   Genes: ECP029943810_RS21920
   MetaNetX MNXR55988

22. UDP-N-acetylmuramoyl-L-alanine synthetase, EC 6.3.2.8
   L-alanine + ATP + UDP-N-acetylmuramate => ADP + H+ + phosphate + UDP-N-acetylmuramoyl-L-alanine  (cytosol)
   Genes: ECP029943810_RS00390
   MetaNetX MNXR55986

23. UDP-N-acetylmuramoyl-L-alanyl-D-glutamate synthetase, EC 6.3.2.9
   ATP + D-Glutamate + UDP-N-acetylmuramoyl-L-alanine => ADP + H+ + phosphate + UDP-N-acetylmuramoyl-L-alanyl-D-glutamate  (cytosol)
   Genes: ECP029943810_RS00375
   MetaNetX MNXR5205

24. UDP-N-acetylmuramoyl-L-alanyl-D-glutamyl-meso-2,6-diaminopimelate synthetase, EC 6.3.2.13
   meso-2,6-Diaminoheptanedioate + ATP + UDP-N-acetylmuramoyl-L-alanyl-D-glutamate => ADP + H+ + phosphate + UDP-N-acetylmuramoyl-L-alanyl-D-gamma-glutamyl-meso-2,6-diaminopimelate  (cytosol)
   Genes: ECP029943810_RS00360
   MetaNetX MNXR5186

25. UDP-N-acetylmuramoyl-L-alanyl-D-glutamyl-meso-2,6-diaminopimeloyl-D-alanyl-D-alanine synthetase, EC 6.3.2.15
   D-Alanyl-D-alanine + ATP + UDP-N-acetylmuramoyl-L-alanyl-D-gamma-glutamyl-meso-2,6-diaminopimelate => ADP + H+ + phosphate + UDP-N-acetylmuramoyl-L-alanyl-D-glutamyl-meso-2,6-diaminopimeloyl-D-alanyl-D-alanine  (cytosol)
   MetaNetX MNXR5251

26. phospho-N-acetylmuramoyl-pentapeptide-transferase (meso-2,6-diaminopimelate), EC 2.7.8.13
   Undecaprenyl phosphate + UDP-N-acetylmuramoyl-L-alanyl-D-glutamyl-meso-2,6-diaminopimeloyl-D-alanyl-D-alanine => Undecaprenyl-diphospho-N-acetylmuramoyl-L-alanyl-D-glutamyl-meso-2,6-diaminopimeloyl-D-alanyl-D-alanine + UMP  (cytosol)
   Genes: ECP029943810_RS00370
   MetaNetX MNXR4101

27. UDP-N-acetylglucosamine-N-acetylmuramyl-(pentapeptide)pyrophosphoryl-undecaprenol N-acetylglucosamine transferase, EC 2.4.1.227
   UDP-N-acetyl-alpha-D-glucosamine(2-) + Undecaprenyl-diphospho-N-acetylmuramoyl-L-alanyl-D-glutamyl-meso-2,6-diaminopimeloyl-D-alanyl-D-alanine => H+ + Undecaprenyl-diphospho-N-acetylmuramoyl-(N-acetylglucosamine)-L-ala-D-glu-meso-2,6-diaminopimeloyl-D-ala-D-ala + UDP  (cytosol)
   Genes: ECP029943810_RS00385
   MetaNetX MNXR55985

28. glutamine synthetase (uaagmda), EC 6.3.1.2
   ATP + Ammonium + Undecaprenyl-diphospho-N-acetylmuramoyl-(N-acetylglucosamine)-L-ala-D-glu-meso-2,6-diaminopimeloyl-D-ala-D-ala => ADP + H+ + phosphate + Undecaprenyl-diphospho-N-acetylmuramoyl-(N-acetylglucosamine)-L-alanyl-D-glutaminyl-meso-2,6-diaminopimeloyl-D-alanyl-D-alanine  (cytosol)
   Genes: ECP029943810_RS21385
   MetaNetX MNXR83021

29. Peptidoglycan subunit synthesis
   Peptidoglycan polymer (n-1 subunits) + H+ + Undecaprenyl-diphospho-N-acetylmuramoyl-(N-acetylglucosamine)-L-ala-D-glu-meso-2,6-diaminopimeloyl-D-ala-D-ala => Peptidoglycan polymer (n subunits) + CO2 + Undecaprenyl diphosphate  (cytosol)
   Genes: ECP029943810_RS18690 or ECP029943810_RS00665
   MetaNetX MNXR67415

30. undecaprenyl-diphosphatase, EC 3.6.1.27
   H2O + Undecaprenyl diphosphate => H+ + phosphate + Undecaprenyl phosphate  (cytosol)
   Genes: ECP029943810_RS16910
   MetaNetX MNXR55989

31. UDP-N-acetylglucosamine:undecaprenylphosphate N-acetylglucosamine -1-phosphate transferase, EC 2.7.8.33
   UDP-N-acetyl-alpha-D-glucosamine(2-) + Undecaprenyl phosphate => UMP + Undecaprenyl diphospho N-acetyl-glucosamine  (cytosol)
   Genes: ECP029943810_RS20880
   MetaNetX MNXR81467

32. phospho-N-acetylmuramoyl-pentapeptide-transferase (gamma-glutamate), EC 2.7.8.13
   UDP-N-acetylmuramoyl-L-alanyl-gamma-D-glutamyl-L-lysyl-D-alanyl-D-alanine + Undecaprenyl phosphate => Undecaprenyl-diphospho-N-acetylmuramoyl-L-alanyl-gamma-D-glutamyl-L-lysyl-D-alanyl-D-alanine + UMP  (cytosol)
   Genes: ECP029943810_RS00370
   MetaNetX MNXR55822

33. UDP-N-acetylglucosamine-N-acetylmuramyl-(pentapeptide)pyrophosphoryl-undecaprenol N-acetylglucosamine transferase, EC 2.4.1.227
   Undecaprenyl-diphospho-N-acetylmuramoyl-L-alanyl-gamma-D-glutamyl-L-lysyl-D-alanyl-D-alanine + UDP-N-acetyl-alpha-D-glucosamine(2-) => H+ + Undecaprenyl-diphospho-N-acetylmuramoyl-(N-acetylglucosamine)-L-alanyl-gamma-D-glutamyl-L-lysyl-D-alanyl-D-alanine + UDP  (cytosol)
   Genes: ECP029943810_RS00385
   MetaNetX MNXR55984

34. glutamine synthetase (uaaGgla), EC 6.3.1.2
   ATP + Ammonium + Undecaprenyl-diphospho-N-acetylmuramoyl-(N-acetylglucosamine)-L-alanyl-gamma-D-glutamyl-L-lysyl-D-alanyl-D-alanine => ADP + H+ + phosphate + Undecaprenyl-diphospho-N-acetylmuramoyl-(N-acetylglucosamine)-L-alanyl-D-isoglutaminyl-L-lysyl-D-alanyl-D-alanine  (cytosol)
   Genes: ECP029943810_RS21385
   MetaNetX MNXR83020

35. Undecaprenyl diphosphate synthase, EC 2.5.1.31
   Farnesyl diphosphate + 8 Isopentenyl diphosphate => 8 Diphosphate + Undecaprenyl diphosphate  (cytosol)
   Genes: ECP029943810_RS00785
   MetaNetX MNXR55990

36. URFGTT, EC 2.1.1.-
   2-Octaprenyl-6-methoxy-1,4-benzoquinone + S-Adenosyl-L-methionine => 2-Octaprenyl-3-methyl-6-methoxy-1,4-benzoquinone + S-Adenosyl-L-homocysteine + H+  (cytosol)
   Genes: 1116045.3.4222_13.peg
   MetaNetX MNXR56039

Genes: ECP029943810_RS20880, ECP029943810_RS13635, ECP029943810_RS13630, 1116045.3.4114_5_4.peg, ECP029943810_RS21385, ECP029943810_RS22315, ECP029943810_RS16920, ECP029943810_RS06100, ECP029943810_RS00370, ECP029943810_RS18690, ECP029943810_RS00665, 1116045.3.3497_3.peg, ECP029943810_RS20910, ECP029943810_RS11655, ECP029943810_RS20915, ECP029943810_RS11670, ECP029943810_RS00360, ECP029943810_RS00385, ECP029943810_RS00375, ECP029943810_RS00390, ECP029943810_RS21920, ECP029943810_RS16910, ECP029943810_RS00785, 1116045.3.4222_13.peg